One subsystem of iPN730 (itsamit/Lachancea-kluyveri), a genome-scale metabolic model of an organism or community that the file does not name: 22 reactions and 12 genes.
The model file names no subsystems; reactions are grouped by the subsystem or pathway that their identifiers have in BiGG, VMH, KEGG or MetaCyc, so a group may be only a fragment of its pathway.

1. mannose inositol P 2 ceramide synthase ceramide 2 26C yeast specific
   0.01 phosphatidyl 1D myo inositol yeast specific + 0.01 mannose inositol phosphorylceramide ceramide 2 24C yeast specific → 0.01 1 2 Diacylglycerol yeast specific + 0.01 mannose inositol P2 ceramide ceramide 2 24C yeast specific  (cytosol)
   Genes: PCCGCIGL_07840

2. Ceramide 2 synthase 24C endoplasmic reticular
   tetracosanoyl-CoA (n-C24:0CoA) + Phytosphingosine ⇌ Ceramide 2 Phytosphingosine n C24 0 + CoA + H plus  (endoplasmic_Reticulum)
   Genes: PCCGCIGL_03627

3. mannose inositol P 2 ceramide synthase ceramide 1 26C yeast specific
   0.01 phosphatidyl 1D myo inositol yeast specific + 0.01 mannose inositol phosphorylceramide ceramide 1 26C yeast specific → 0.01 1 2 Diacylglycerol yeast specific + 0.01 mannose inositol P2 ceramide ceramide 1 26C yeast specific  (cytosol)
   Genes: PCCGCIGL_07840

4. sphingoid base phosphate phosphatase sphinganine 1 phosphatase endoplasmic reticulum, EC 3.1.3.-, 3.1.3.4
   H2O + Sphinganine 1 phosphate ⇌ Phosphate + Sphinganine  (endoplasmic_Reticulum)
   Genes: PCCGCIGL_02003

5. Ceramide 1 synthase 26C endoplasmic reticular
   Hexacosanoyl_CoA + Sphinganine → Ceramide 1 Sphinganine n C26 0 + CoA + H plus  (endoplasmic_Reticulum)
   Genes: PCCGCIGL_07272 or PCCGCIGL_03627

6. Ceramide 1 synthase 24C endoplasmic reticular
   tetracosanoyl-CoA (n-C24:0CoA) + Sphinganine → Ceramide 1 Sphinganine n C24 0 + CoA + H plus  (endoplasmic_Reticulum)
   Genes: PCCGCIGL_07272 or PCCGCIGL_03627

7. Inositol phosphorylceramide synthase ceramide 1 24C yeast specific
   0.01 phosphatidyl 1D myo inositol yeast specific + Ceramide 1 Sphinganine n C24 0 → 0.01 1 2 Diacylglycerol yeast specific + 0.01 Inositol phosphorylceramide ceramide 1 24C yeast specific  (cytosol)
   Genes: PCCGCIGL_00550

8. mannose inositol P 2 ceramide synthase ceramide 2 24C yeast specific
   0.01 phosphatidyl 1D myo inositol yeast specific + 0.01 mannose inositol phosphorylceramide ceramide 2 26C yeast specific → 0.01 1 2 Diacylglycerol yeast specific + 0.01 mannose inositol P2 ceramide ceramide 2 26C yeast specific  (cytosol)
   Genes: PCCGCIGL_07840

9. mannose inositol P 2 ceramide synthase ceramide 3 26C yeast specific
   0.01 phosphatidyl 1D myo inositol yeast specific + 0.01 mannose inositol phosphorylceramide ceramide 3 26C → 0.01 1 2 Diacylglycerol yeast specific + 0.01 mannose inositol P2 ceramide ceramide 3 26C yeast specific  (cytosol)
   Genes: PCCGCIGL_07840

10. Inositol phosphorylceramide synthase ceramide 2 24C yeast specific
   0.01 phosphatidyl 1D myo inositol yeast specific + Ceramide 2 Phytosphingosine n C24 0 → 0.01 1 2 Diacylglycerol yeast specific + 0.01 Inositol phosphorylceramide ceramide 2 24C yeast specific  (cytosol)
   Genes: PCCGCIGL_00550

11. Inositol phosphoryceramide synthase ceramide 2 26C yeast specific
   0.01 phosphatidyl 1D myo inositol yeast specific + Ceramide 2 Phytosphingosine n C26 0 → 0.01 1 2 Diacylglycerol yeast specific + 0.01 Inositol phosphorylceramide ceramide 2 26C yeast specific  (cytosol)
   Genes: PCCGCIGL_00550

12. Ceramide 2 synthase 26C endoplasmic reticular
   Hexacosanoyl_CoA + Phytosphingosine → Ceramide 2 Phytosphingosine n C26 0 + CoA + H plus  (endoplasmic_Reticulum)
   Genes: PCCGCIGL_03627

13. Inositol phosphorylceramide synthase ceramide 1 26C yeast specific
   0.01 phosphatidyl 1D myo inositol yeast specific + Ceramide 1 Sphinganine n C26 0 → 0.01 1 2 Diacylglycerol yeast specific + 0.01 Inositol phosphorylceramide ceramide 1 26C yeast specific  (cytosol)
   Genes: PCCGCIGL_00550

14. mannose inositol P 2 ceramide synthase ceramide 3 24C yeast specific
   0.01 phosphatidyl 1D myo inositol yeast specific + 0.01 mannose inositol phosphorylceramide ceramide 3 24C yeast specific → 0.01 1 2 Diacylglycerol yeast specific + 0.01 mannose inositol P2 ceramide ceramide 3 24C yeast specific  (cytosol)
   Genes: PCCGCIGL_07840

15. Inositol phosphorylceramide synthase ceramide 3 26C yeast specific
   0.01 phosphatidyl 1D myo inositol yeast specific + Ceramide 3 Phytosphingosine n C26 0OH → 0.01 1 2 Diacylglycerol yeast specific + 0.01 Inositol phosphorylceramide ceramide 3 26C yeast specific  (cytosol)
   Genes: PCCGCIGL_00550

16. mannose inositol P 2 ceramide synthase ceramide 1 24C yeast specific
   0.01 phosphatidyl 1D myo inositol yeast specific + 0.01 mannose inositol phosphorylceramide ceramide 1 24C yeast specific → 0.01 1 2 Diacylglycerol yeast specific + 0.01 mannose inositol P2 ceramide ceramide 1 24C yeast specific  (cytosol)
   Genes: PCCGCIGL_07840

17. Inositol phosphorylceramide synthase ceramide 3 24C yeast specific
   0.01 phosphatidyl 1D myo inositol yeast specific + Ceramide 3 Phytosphingosine n C24 0OH → 0.01 1 2 Diacylglycerol yeast specific + 0.01 Inositol phosphorylceramide ceramide 3 24C yeast specific  (cytosol)
   Genes: PCCGCIGL_00550

18. 3 Dehydrosphinganine reductase, EC 1.1.1.102
   3_Dehydrosphinganine + H plus + NADPH → NADP + Sphinganine  (cytosol)
   Genes: PCCGCIGL_02949

19. sphingolipid long chain base kinase sphinganine, EC 2.7.1.91
   ATP + Sphinganine → ADP + H plus + Sphinganine 1 phosphate  (cytosol)
   Genes: PCCGCIGL_03616 or PCCGCIGL_03616

20. Phytosphingosine synthesis, EC 1.14.-.-, 1.14.13.169
   H plus + NADPH + O2 + Sphinganine → H2O + NADP + Phytosphingosine  (cytosol)
   Genes: PCCGCIGL_06091

21. serine C palmitoyltransferase, EC 2.3.1.50
   H plus + Palmitoyl_CoA + L_Serine → 3_Dehydrosphinganine + CO2 + CoA  (cytosol)
   Genes: PCCGCIGL_02723 or PCCGCIGL_06792 or PCCGCIGL_07860

22. sphinganine phosphate lyase, EC 4.1.2.27
   Sphinganine 1 phosphate → Phosphoethanolamine + Hexadecanal  (cytosol)
   Genes: PCCGCIGL_06096

Subsystem: Sphingolipid metabolism